One subsystem of Path2Models BMID000000142753, a genome-scale metabolic model of Bdellovibrio exovorus JSS: 1 reaction and 2 genes.
The model assigns no subsystems; reactions are grouped by the KEGG pathway of their KEGG reaction, so a group may be only a fragment of its pathway. Arrows are two-way because the pipeline did not curate directions.

1. L-tyrosine:2-oxoglutarate aminotransferase, EC 2.6.1.1, 2.6.1.5, 2.6.1.57, 2.6.1.9
   2-oxoglutarate + L-tyrosine zwitterion <=> 3-(4-hydroxyphenyl)pyruvate + L-glutamate  (intracellular)
   Genes: A11Q_2074 or A11Q_835
   KEGG R00734

Subsystem: Novobiocin biosynthesis